One subsystem of SRR9221937.asm1 (Gibbons-Lab/2021_microbiome_course_data), a genome-scale metabolic model of an organism or community that the file does not name: 11 reactions and 18 genes.
The model file names no subsystems; reactions are grouped by the subsystem or pathway that their identifiers have in BiGG, VMH, KEGG or MetaCyc, so a group may be only a fragment of its pathway.

1. L-arginine transport via ABC system, EC 3.6.3.21
   L-Arginine [extracellular space] + ATP [cytosol] + H2O [cytosol] => ADP [cytosol] + L-Arginine [cytosol] + H+ [cytosol] + Phosphate [cytosol]
   Genes: k141_257_6 or k141_257_7 or k141_273_47 or k141_77_52 or k141_77_53 or (k141_257_6 and k141_257_7)

2. L-asparagine transport via ABC system
   L-Asparagine [extracellular space] + ATP [cytosol] + H2O [cytosol] => ADP [cytosol] + L-Asparagine [cytosol] + H+ [cytosol] + Phosphate [cytosol]
   Genes: k141_257_6 or k141_257_7 or k141_273_47 or k141_77_52 or k141_77_53

3. Glycine transport via ABC system
   ATP [cytosol] + Glycine [extracellular space] + H2O [cytosol] => ADP [cytosol] + Glycine [cytosol] + H+ [cytosol] + Phosphate [cytosol]
   Genes: k141_257_6 or k141_257_7 or k141_273_47 or k141_77_52 or k141_77_53

4. L-lysine transport via ABC system, EC 3.6.3.21
   ATP [cytosol] + H2O [cytosol] + L-Lysine [extracellular space] => ADP [cytosol] + H+ [cytosol] + L-Lysine [cytosol] + Phosphate [cytosol]
   Genes: k141_257_6 or k141_257_7 or k141_273_47 or k141_77_52 or k141_77_53

5. NAabc
   ATP [cytosol] + H2O [cytosol] + Sodium [extracellular space] => ADP [cytosol] + H+ [cytosol] + Sodium [cytosol] + Phosphate [cytosol]
   Genes: k141_119_6 or k141_213_38 or k141_39_8

6. NO3abc
   ATP [cytosol] + H2O [cytosol] + Nitrate [extracellular space] => ADP [cytosol] + H+ [cytosol] + Nitrate [cytosol] + Phosphate [cytosol]
   Genes: k141_257_16 or k141_257_17 or k141_85_7 or (k141_256_40 and k141_256_42 and k141_256_46)

7. PHEabc
   ATP [cytosol] + H2O [cytosol] + L-Phenylalanine [extracellular space] => ADP [cytosol] + H+ [cytosol] + L-Phenylalanine [cytosol] + Phosphate [cytosol]
   Genes: k141_257_6 or k141_257_7 or k141_273_47 or k141_77_52 or k141_77_53

8. L-serine transport via ABC system
   ATP [cytosol] + H2O [cytosol] + L-Serine [extracellular space] => ADP [cytosol] + H+ [cytosol] + Phosphate [cytosol] + L-Serine [cytosol]
   Genes: k141_257_6 or k141_257_7 or k141_273_47 or k141_77_52 or k141_77_53

9. L-threonine transport via ABC system
   ATP [cytosol] + H2O [cytosol] + L-Threonine [extracellular space] => ADP [cytosol] + H+ [cytosol] + Phosphate [cytosol] + L-Threonine [cytosol]
   Genes: k141_257_6 or k141_257_7 or k141_273_47 or k141_77_52 or k141_77_53 or (k141_36_31 and k141_36_32 and k141_36_33 and k141_36_34)

10. TRPabc
   ATP [cytosol] + H2O [cytosol] + L-Tryptophan [extracellular space] => ADP [cytosol] + H+ [cytosol] + Phosphate [cytosol] + L-Tryptophan [cytosol]
   Genes: k141_257_6 or k141_257_7 or k141_273_47 or k141_77_52 or k141_77_53

11. TYRabc
   ATP [cytosol] + H2O [cytosol] + L-Tyrosine [extracellular space] => ADP [cytosol] + H+ [cytosol] + Phosphate [cytosol] + L-Tyrosine [cytosol]
   Genes: k141_257_6 or k141_257_7 or k141_273_47 or k141_77_52 or k141_77_53

Genes: k141_257_6, k141_257_7, k141_273_47, k141_77_52, k141_77_53, k141_119_6, k141_213_38, k141_39_8, k141_257_16, k141_257_17, k141_85_7, k141_256_40, k141_256_42, k141_256_46, k141_36_31, k141_36_32, k141_36_33, k141_36_34

Subsystem: ATP-driven transport